Zeatin biosynthesis in Actinobacillus pleuropneumoniae serovar 10 str D13039
Subsystem of AGORA2 Actinobacillus pleuropneumoniae serovar 10 str D13039, a genome-scale metabolic model of Actinobacillus pleuropneumoniae serovar 10 str D13039, version 2.01. It holds 3 reactions and 3 genes.

- ATP + Dimethylallyl diphosphate + H+ <=> Isopentenyladenosine-5-triphosphate + Diphosphate in the cytosol. 2-Isopentenyl-diphosphate:ATP delta2-isopentenyltransferase, encoded by APPSER10_RS09770 or WP_005613440.1.
- O-Acetyl-L-serine + trans-Zeatin <=> Acetate + H+ + Lupinate in the cytosol. O-Acetyl-L-serine acetate-lyase (adding N6-substituted adenine), encoded by WP_005611871.1.
- ADP + Dimethylallyl diphosphate + H+ <=> Isopnetenyladenosine-5-diphosphate + Diphosphate in the cytosol. 2-Isopentenyl-diphosphate:ADP delta2-isopentenyltransferase, encoded by APPSER10_RS09770 or WP_005613440.1.